One subsystem of EMBL GEMs Campylobacter concisus ATCC 33237, a genome-scale metabolic model of Campylobacter concisus ATCC 33237: 13 reactions and 14 genes.
The model file names no subsystems; reactions are grouped by the subsystem or pathway that their identifiers have in BiGG, VMH, KEGG or MetaCyc, so a group may be only a fragment of its pathway.

1. Aspartate kinase, EC 2.7.2.4
   L-Aspartate + ATP <=> 4-Phospho-L-aspartate + ADP  (cytosol)
   Genes: CCON33237_RS06650

2. Aspartate-semialdehyde dehydrogenase, EC 1.2.1.11
   L-Aspartate 4-semialdehyde + Nicotinamide adenine dinucleotide phosphate + Phosphate <=> 4-Phospho-L-aspartate + H+ + Nicotinamide adenine dinucleotide phosphate - reduced  (cytosol)
   Genes: CCON33237_RS04295

3. L-allo-threonine dehydrogenase, EC 1.1.1.381
   L-Allo-threonine + Nicotinamide adenine dinucleotide phosphate <=> L-2-Amino-3-oxobutanoate + H+ + Nicotinamide adenine dinucleotide phosphate - reduced  (cytosol)
   Genes: CCON33237_RS03220 or CCON33237_RS09135

4. Homoserine dehydrogenase (NADPH), EC 1.1.1.3
   L-Homoserine + Nicotinamide adenine dinucleotide phosphate <=> L-Aspartate 4-semialdehyde + H+ + Nicotinamide adenine dinucleotide phosphate - reduced  (cytosol)
   Genes: CCON33237_RS01325

5. Dihydrodipicolinate synthase
   L-Aspartate 4-semialdehyde + Pyruvate => 2,3-Dihydrodipicolinate + H+ + 2 H2O  (cytosol)
   Genes: WP_072594331.1

6. Dihydrodipicolinate reductase (NADPH), EC 1.3.1.26
   2,3-Dihydrodipicolinate + H+ + Nicotinamide adenine dinucleotide phosphate - reduced => Nicotinamide adenine dinucleotide phosphate + 2,3,4,5-Tetrahydrodipicolinate  (cytosol)
   Genes: dapB

7. Tetrahydrodipicolinate succinylase, EC 2.3.1.117
   H2O + Succinyl-CoA + 2,3,4,5-Tetrahydrodipicolinate => Coenzyme A + N-Succinyl-2-L-amino-6-oxoheptanedioate  (cytosol)
   Genes: CCON33237_RS06180 or pglD

8. Succinyldiaminopimelate transaminase, EC 2.6.1.17
   2-Oxoglutarate + N-Succinyl-LL-2,6-diaminoheptanedioate <=> L-Glutamate + N-Succinyl-2-L-amino-6-oxoheptanedioate  (cytosol)

9. Homoserine kinase, EC 2.7.1.39
   ATP + L-Homoserine => ADP + H+ + O-Phospho-L-homoserine  (cytosol)
   Genes: thrB

10. Threonine synthase, EC 4.2.3.1
   H2O + O-Phospho-L-homoserine => Phosphate + L-Threonine  (cytosol)
   Genes: thrC

11. Succinyl-diaminopimelate desuccinylase, EC 3.5.1.18
   H2O + N-Succinyl-LL-2,6-diaminoheptanedioate => LL-2,6-Diaminoheptanedioate + Succinate  (cytosol)
   Genes: dapE

12. Diaminopimelate epimerase, EC 5.1.1.7
   LL-2,6-Diaminoheptanedioate <=> Meso-2,6-Diaminoheptanedioate  (cytosol)
   Genes: dapF

13. Diaminopimelate decarboxylase, EC 4.1.1.20
   Meso-2,6-Diaminoheptanedioate + H+ => CO2 + L-Lysine  (cytosol)
   Genes: lysA

Subsystem: Threonine and Lysine Metabolism